A KEGG organism pathway
Organism: Prochlorococcus marinus AS9601 (Prokaryotes > Bacteria > Cyanobacteriota > Prochlorococcus)
Derived from the reference map by orthology, which does not show that the pathway is active here.

Reactions
L-Tyrosine => L-Tyrosyl-tRNA(Tyr). ATP + L-Tyrosine + tRNA(Tyr) <=> AMP + Diphosphate + L-Tyrosyl-tRNA(Tyr) (R02918, EC 6.1.1.1). Catalysed by tyrosyl-tRNA synthetase: tyrS (A9601_15291).
L-Alanine => L-Alanyl-tRNA. ATP + L-Alanine + tRNA(Ala) <=> AMP + Diphosphate + L-Alanyl-tRNA (R03038, EC 6.1.1.7). Catalysed by alanyl-tRNA synthetase: alaS (A9601_00451).
L-Arginine => L-Arginyl-tRNA(Arg). ATP + L-Arginine + tRNA(Arg) <=> AMP + Diphosphate + L-Arginyl-tRNA(Arg) (R03646, EC 6.1.1.19). Catalysed by arginyl-tRNA synthetase: argS (A9601_02051).
L-Asparaginyl-tRNA(Asn) => L-Aspartyl-tRNA(Asn). L-Asparaginyl-tRNA(Asn) + L-Glutamate + Orthophosphate + ADP <=> L-Aspartyl-tRNA(Asn) + L-Glutamine + ATP + H2O (R04212, EC 6.3.5.6). Catalysed by aspartyl-tRNA(Asn)/glutamyl-tRNA(Gln) amidotransferase subunit A: gatA (A9601_09141); aspartyl-tRNA(Asn)/glutamyl-tRNA(Gln) amidotransferase subunit B: gatB (A9601_00491); aspartyl-tRNA(Asn)/glutamyl-tRNA(Gln) amidotransferase subunit C: gatC (A9601_02561).
L-Cysteine => L-Cysteinyl-tRNA(Cys). ATP + L-Cysteine + tRNA(Cys) <=> AMP + Diphosphate + L-Cysteinyl-tRNA(Cys) (R03650, EC 6.1.1.16). Catalysed by cysteinyl-tRNA synthetase: cysS (A9601_13161).
Glutaminyl-tRNA => L-Glutamyl-tRNA(Gln). Glutaminyl-tRNA + L-Glutamate + Orthophosphate + ADP <=> L-Glutamyl-tRNA(Gln) + L-Glutamine + ATP + H2O (R03905, EC 6.3.5.7). Catalysed by aspartyl-tRNA(Asn)/glutamyl-tRNA(Gln) amidotransferase subunit A: gatA; aspartyl-tRNA(Asn)/glutamyl-tRNA(Gln) amidotransferase subunit B: gatB; aspartyl-tRNA(Asn)/glutamyl-tRNA(Gln) amidotransferase subunit C: gatC.
Glycine => Glycyl-tRNA(Gly). ATP + Glycine + tRNA(Gly) <=> AMP + Diphosphate + Glycyl-tRNA(Gly) (R03654, EC 6.1.1.14). Catalysed by glycyl-tRNA synthetase alpha chain: glyQ (A9601_13561); glycyl-tRNA synthetase beta chain: glyS (A9601_08211).
L-Histidine => L-Histidyl-tRNA(His). ATP + L-Histidine + tRNA(His) <=> AMP + Diphosphate + L-Histidyl-tRNA(His) (R03655, EC 6.1.1.21). Catalysed by histidyl-tRNA synthetase: hisS (A9601_06791).
L-Isoleucine => L-Isoleucyl-tRNA(Ile). ATP + L-Isoleucine + tRNA(Ile) <=> AMP + Diphosphate + L-Isoleucyl-tRNA(Ile) (R03656, EC 6.1.1.5). Catalysed by isoleucyl-tRNA synthetase: ileS (A9601_02591).
L-Leucine => L-Leucyl-tRNA. ATP + L-Leucine + tRNA(Leu) <=> AMP + Diphosphate + L-Leucyl-tRNA (R03657, EC 6.1.1.4). Catalysed by leucyl-tRNA synthetase: leuS (A9601_09721).
L-Lysine => L-Lysyl-tRNA. ATP + L-Lysine + tRNA(Lys) <=> AMP + Diphosphate + L-Lysyl-tRNA (R03658, EC 6.1.1.6). Catalysed by lysyl-tRNA synthetase, class II: lysS (A9601_18281).
L-Methionine => L-Methionyl-tRNA. ATP + L-Methionine + tRNA(Met) <=> AMP + Diphosphate + L-Methionyl-tRNA (R03659, EC 6.1.1.10). Catalysed by methionyl-tRNA synthetase: metG (A9601_09951).
L-Methionyl-tRNA + 10-Formyltetrahydrofolate <=> Tetrahydrofolate + N-Formylmethionyl-tRNA (R03940, EC 2.1.2.9). Catalysed by methionyl-tRNA formyltransferase: fmt (A9601_10281).
L-Phenylalanine => L-Phenylalanyl-tRNA(Phe). ATP + L-Phenylalanine + tRNA(Phe) <=> AMP + Diphosphate + L-Phenylalanyl-tRNA(Phe) (R03660, EC 6.1.1.20). Catalysed by phenylalanyl-tRNA synthetase alpha chain: pheS (A9601_14691); phenylalanyl-tRNA synthetase beta chain: pheT (A9601_09911).
L-Proline => L-Prolyl-tRNA(Pro). ATP + L-Proline + tRNA(Pro) <=> AMP + Diphosphate + L-Prolyl-tRNA(Pro) (R03661, EC 6.1.1.15). Catalysed by prolyl-tRNA synthetase: proS (A9601_05651).
L-Serine => L-Seryl-tRNA(Ser). ATP + L-Serine + tRNA(Ser) <=> AMP + Diphosphate + L-Seryl-tRNA(Ser) (R03662, EC 6.1.1.11). Catalysed by seryl-tRNA synthetase: serS (A9601_13811).
L-Threonine => L-Threonyl-tRNA(Thr). ATP + L-Threonine + tRNA(Thr) <=> AMP + Diphosphate + L-Threonyl-tRNA(Thr) (R03663, EC 6.1.1.3). Catalysed by threonyl-tRNA synthetase: thrS (A9601_06531).
L-Tryptophan => L-Tryptophanyl-tRNA(Trp). ATP + L-Tryptophan + tRNA(Trp) <=> AMP + Diphosphate + L-Tryptophanyl-tRNA(Trp) (R03664, EC 6.1.1.2). Catalysed by tryptophanyl-tRNA synthetase: trpS (A9601_06541).
L-Valine => L-Valyl-tRNA(Val). ATP + L-Valine + tRNA(Val) <=> AMP + Diphosphate + L-Valyl-tRNA(Val) (R03665, EC 6.1.1.9). Catalysed by valyl-tRNA synthetase: valS (A9601_18921).
L-Aspartate => L-Aspartyl-tRNA(Asp). tRNA(Asp) + L-Aspartate + ATP <=> L-Aspartyl-tRNA(Asp) + Diphosphate + AMP (R05577, EC 6.1.1.12). Catalysed by aspartyl-tRNA synthetase: aspS (A9601_18981).
L-Glutamate => L-Glutamyl-tRNA(Glu). tRNA(Glu) + L-Glutamate + ATP <=> L-Glutamyl-tRNA(Glu) + Diphosphate + AMP (R05578, EC 6.1.1.17). Catalysed by glutamyl-tRNA synthetase: gltX (A9601_05281).
L-Serine => L-Seryl-tRNA(Sec). ATP + L-Serine + tRNA(Sec) <=> AMP + Diphosphate + L-Seryl-tRNA(Sec) (R08218, EC 6.1.1.11). Catalysed by seryl-tRNA synthetase: serS.

Other genes on the map
A9601_tRNA1309089: tRNA-Ala [K14218]
A9601_tRNA1309073: tRNA-Ala [K14218]
A9601_tRNA1309086: tRNA-Arg [K14219]
A9601_tRNA1309070: tRNA-Arg [K14219]
A9601_tRNA1309103: tRNA-Arg [K14219]
A9601_tRNA1309097: tRNA-Arg [K14219]
A9601_tRNA1309105: tRNA-Asn [K14220]
A9601_tRNA1309079: tRNA-Asp [K14221]
A9601_tRNA1309104: tRNA-Cys [K14222]
A9601_tRNA1309102: tRNA-Gln [K14223]
A9601_tRNA1309075: tRNA-Glu [K14224]
A9601_tRNA1309072: tRNA-Gly [K14225]
A9601_tRNA1309069: tRNA-Gly [K14225]
A9601_tRNA1309099: tRNA-His [K14226]
A9601_tRNA1309088: tRNA-Ile [K14227]
A9601_tRNA1309098: tRNA-Leu [K14228]
A9601_tRNA1309067: tRNA-Leu [K14228]
A9601_tRNA1309090: tRNA-Leu [K14228]
A9601_tRNA1309087: tRNA-Leu [K14228]
A9601_tRNA1309093: tRNA-Lys [K14229]
A9601_tRNA1309085: tRNA-Met [K14230]
A9601_tRNA1309092: tRNA-Met [K14230]
A9601_tRNA1309084: tRNA-Phe [K14231]
A9601_tRNA1309094: tRNA-Pro [K14232]
A9601_tRNA1309076: tRNA-Pro [K14232]
A9601_tRNA1309077: tRNA-Ser [K14233]
A9601_tRNA1309091: tRNA-Ser [K14233]
A9601_tRNA1309074: tRNA-Ser [K14233]
A9601_tRNA1309071: tRNA-Ser [K14233]
A9601_tRNA1309101: tRNA-Thr [K14234]
A9601_tRNA1309081: tRNA-Thr [K14234]
A9601_tRNA1309082: tRNA-Thr [K14234]
A9601_tRNA1309083: tRNA-Thr [K14234]
A9601_tRNA1309078: tRNA-Trp [K14235]
A9601_tRNA1309080: tRNA-Tyr [K14236]
A9601_tRNA1309100: tRNA-Val [K14237]
A9601_tRNA1309068: tRNA-Val [K14237]

The pathway described above: Aminoacyl-tRNA biosynthesis - Prochlorococcus marinus AS9601
KEGG pathway pmb00970
Class: Genetic Information Processing > Translation
